Nucleotide Salvage Pathway in an organism or community that the file does not name
Subsystem of SRR9275227.asm1 (Gibbons-Lab/2021_microbiome_course_data), a genome-scale metabolic model of an organism or community that the file does not name. It holds 83 reactions and 45 genes.
The model file names no subsystems; reactions are grouped by the subsystem or pathway that their identifiers have in BiGG, VMH, KEGG or MetaCyc, so a group may be only a fragment of its pathway.

- Adenine + H2O + H+ -> Hypoxanthine + Ammonium in the cytosol. Adenine deaminase (EC 3.5.4.2), encoded by k141_48_157.
- Hypoxanthine + 5-Phospho-alpha-D-ribose 1-diphosphate -> IMP + Diphosphate in the cytosol. Hypoxanthine phosphoribosyltransferase (Hypoxanthine) (EC 2.4.2.8), encoded by k141_72_158.
- Inosine + Phosphate <-> Hypoxanthine + Alpha-D-Ribose 1-phosphate in the cytosol. Purine-nucleoside phosphorylase (Inosine) (EC 2.4.2.1, 2.4.2.15), no gene assigned.
- Deoxyinosine + Phosphate <-> 2-Deoxy-D-ribose 1-phosphate + Hypoxanthine in the cytosol. Purine-nucleoside phosphorylase (Deoxyinosine) (EC 2.4.2.1, 2.4.2.4), no gene assigned.
- Phosphate + Thymidine <-> 2-Deoxy-D-ribose 1-phosphate + Thymine in the cytosol. Thymidine phosphorylase (EC 2.4.2.2, 2.4.2.4), no gene assigned.
- AMP + ATP <-> 2 ADP in the cytosol. Adenylate kinase (EC 2.7.4.3), encoded by k141_72_83.
- AMP + GTP <-> ADP + GDP in the cytosol. Adentylate kinase (GTP) (EC 2.7.4.10, 2.7.4.4), encoded by k141_72_83.
- ATP -> CAMP + Diphosphate in the cytosol. Adenylate cyclase (EC 4.6.1.1), encoded by k141_45_33.
- CAMP + H2O -> AMP + H+ in the cytosol. 3',5'-cyclic-nucleotide phosphodiesterase (EC 3.1.4.17, 3.1.4.53), no gene assigned.
- Adenosine + ATP -> ADP + AMP + H+ in the cytosol. Adenosine kinase (EC 2.7.1.20, 2.7.1.74), encoded by k141_72_83.
- ADPribose + H2O -> AMP + 2 H+ + Alpha-D-Ribose 5-phosphate in the cytosol. ADPribose diphosphatase (EC 3.6.1.13), encoded by k141_38_27 or k141_38_31.
- Adenine + 5-Phospho-alpha-D-ribose 1-diphosphate -> AMP + Diphosphate in the cytosol. Adenine phosphoribosyltransferase (EC 2.4.2.7, 2.4.2.8), encoded by k141_36_33 or k141_72_158.
- 2 ATP + H+ -> P1,P4-Bis(5'-adenosyl) tetraphosphate + Diphosphate in the cytosol. Ap4A synthetase (EC 2.7.7), encoded by k141_72_130.
- P1,P4-Bis(5'-adenosyl) tetraphosphate + H2O -> 2 ADP + 2 H+ in the cytosol. Ap4A hydrolase (EC 3.6.1.41), no gene assigned.
- ATP + H2O + H+ -> ITP + Ammonium in the cytosol. ATP amine hydrolysis (spontaneous) (EC 3.5.4.17, 3.5.4.18), spontaneous (no gene).
- AMP + ITP <-> ADP + IDP in the cytosol. Adentylate kinase (ITP), encoded by k141_72_83.
- H2O + ITP -> H+ + IMP + Diphosphate in the cytosol. Nucleoside triphosphate pyrophosphorylase (itp) (EC 3.6.1.-, 3.6.1.8, 3.6.1.9), encoded by k141_45_89 or k141_73_33.
- Cytosine + H2O + H+ -> Ammonium + Uracil in the cytosol. Cytosine deaminase (EC 3.5.4.1), encoded by k141_2_42 or k141_3_18.
- 5,6-dihydrouracil + Nicotinamide adenine dinucleotide <-> H+ + Nicotinamide adenine dinucleotide - reduced + Uracil in the cytosol. Dihydrouracil dehydrogenase (NAD) (EC 1.3.1.1), encoded by k141_41_77.
- 5-Phospho-alpha-D-ribose 1-diphosphate + Uracil -> Diphosphate + UMP in the cytosol. Uracil phosphoribosyltransferase (EC 2.4.2.9), encoded by k141_13_10.
- H2O + UMP -> Phosphate + Uridine in the cytosol. 5'-nucleotidase (UMP) (EC 3.1.3.5), no gene assigned.
- ATP + UMP <-> ADP + UDP in the cytosol. UMP kinase (EC 2.7.4.14, 2.7.4.22, 2.7.4.4), encoded by k141_15_15 or k141_36_25 or (k141_15_15 and k141_36_25).
- ATP + CMP <-> ADP + CDP in the cytosol. Cytidylate kinase (CMP) (EC 2.7.4.14, 2.7.4.25), encoded by k141_36_25.
- ATP + CDP <-> ADP + CTP in the cytosol. Nucleoside-diphosphate kinase (ATP:CDP) (EC 2.7.4.6), encoded by k141_72_83.
- CTP + H2O -> CDP + H+ + Phosphate in the cytosol. Nucleoside-triphosphatase (CTP) (EC 3.6.1.15, 3.6.1.5), encoded by k141_73_34.
- CDP + H+ + Phosphoenolpyruvate -> CTP + Pyruvate in the cytosol. Pyruvate kinase(4) (EC 2.7.1.40), encoded by k141_38_32.
- CTP + H2O -> CMP + H+ + Diphosphate in the cytosol. Nucleoside triphosphate pyrophosphorylase (ctp) (EC 3.6.1.65, 3.6.1.8, 3.6.1.9), encoded by k141_48_152.
- CTP + Reduced thioredoxin -> DCTP + H2O + Oxidized thioredoxin in the cytosol. Ribonucleoside triphosphate reductase  CTP (EC 1.17.4.2), encoded by k141_32_13 or k141_66_25 or (k141_66_25 and k141_66_26).
- DCTP + H2O + H+ -> DUTP + Ammonium in the cytosol. DCTP deaminase (EC 3.5.4.13), encoded by k141_3_22.
- DUTP + H2O -> DUMP + H+ + Diphosphate in the cytosol. DUTP diphosphatase (EC 3.6.1.-, 3.6.1.23, 3.6.1.9), encoded by k141_45_89 or k141_48_63 or k141_73_33.
- DUMP + 5,10-Methylenetetrahydrofolate -> 7,8-Dihydrofolate + DTMP in the cytosol. Thymidylate synthase (EC 2.1.1.45), encoded by k141_72_142.
- ATP + DTMP <-> ADP + DTDP in the cytosol. DTMP kinase (EC 2.7.4.12, 2.7.4.13, 2.7.4.9), encoded by k141_41_15.
- ATP + DTDP <-> ADP + DTTP in the cytosol. Nucleoside-diphosphate kinase (ATP:dTDP) (EC 2.7.4.6), encoded by k141_72_83.
- ATP + DUMP <-> ADP + DUDP in the cytosol. Uridylate kinase (dUMP) (EC 2.7.4.13, 2.7.4.4, 2.7.4.9), encoded by k141_15_15 or k141_36_25 or k141_41_15.
- ATP + DUDP <-> ADP + DUTP in the cytosol. Nucleoside-diphosphate kinase (ATP:dUDP) (EC 2.7.4.6), encoded by k141_72_83.
- ATP + DCDP <-> ADP + DCTP in the cytosol. Nucleoside-diphosphate kinase (ATP:dCDP) (EC 2.7.4.6), encoded by k141_72_83.
- DCTP + H2O -> DCMP + H+ + Diphosphate in the cytosol. Nucleoside triphosphate pyrophosphorylase (dctp) (EC 3.6.1.12, 3.6.1.65, 3.6.1.9), encoded by k141_48_152.
- ATP + DCMP <-> ADP + DCDP in the cytosol. Cytidylate kinase (dCMP) (EC 2.7.4.13, 2.7.4.14, 2.7.4.25), encoded by k141_36_25.
- CTP + Flavodoxin (reduced) - obsolete -> DCTP + Flavodoxin (oxidized) - obsolete + H2O in the cytosol. Ribonucleoside-triphosphate reductase (CTP) (flavodoxin), encoded by k141_66_25 or (k141_66_25 and k141_66_26).
- CDP + Reduced thioredoxin -> DCDP + H2O + Oxidized thioredoxin in the cytosol. Ribonucleoside-diphosphate reductase (CDP) (EC 1.17.4.1), encoded by k141_32_13 or k141_49_58 or (k141_49_58 and k141_49_60) or (k141_49_57 and k141_49_58 and k141_49_60).
- CDP + Glutaredoxin (reduced) -> DCDP + Glutaredoxin (oxidized) + H2O in the cytosol. Ribonucleoside-diphosphate reductase (CDP) (glutaredoxin), encoded by k141_49_58 and k141_49_60.
- ATP + DAMP <-> ADP + DADP in the cytosol. Deoxyadenylate kinase (EC 2.7.4.11, 2.7.4.13, 2.7.4.3), encoded by k141_72_83.
- ATP + DADP <-> ADP + DATP in the cytosol. Nucleoside-diphosphate kinase (ATP:dADP) (EC 2.7.4.6), encoded by k141_72_83.
- DATP + H2O + H+ -> DITP(4-) + Ammonium in the cytosol. DATP amine hydrolysis (spontaneous), spontaneous (no gene).
- DITP(4-) + H2O -> DIMP C10H12N4O7P + H+ + Diphosphate in the cytosol. Nucleoside triphosphate pyrophosphorylase (ditp) (EC 3.6.1.-, 3.6.1.66), encoded by k141_45_89 or k141_73_33.
- DIMP C10H12N4O7P + H2O -> Deoxyinosine + Phosphate in the cytosol. 5'-nucleotidase (dIMP), no gene assigned.
- 2 GTP -> Cyclic diguanosine monophosphate + 2 Diphosphate in the cytosol. Diguanylate cyclase, encoded by k141_2_60 or k141_2_66 or k141_69_32 or k141_69_33.
- GTP + 2 H2O -> GMP + 2 H+ + 2 Phosphate in the cytosol. GTP diphosphohydrolase (EC 3.6.1.5), encoded by k141_48_62.
- ATP + GMP <-> ADP + GDP in the cytosol. Guanylate kinase (GMP:ATP) (EC 2.7.4.8), encoded by k141_2_101.
- GTP + H2O + H+ -> Ammonium + XTP in the cytosol. GTP amine hydrolysis (spontaneous), spontaneous (no gene).
- H2O + XTP -> H+ + Diphosphate + Xanthosine 5'-phosphate in the cytosol. Nucleoside triphosphate pyrophosphorylase (xtp) (EC 3.6.1.-, 3.6.1.66), encoded by k141_45_89 or k141_73_33.
- Guanine + H2O + H+ -> Ammonium + Xanthine in the cytosol. Guanine deaminase (EC 3.5.4.3), encoded by k141_3_18.
- 5-Phospho-alpha-D-ribose 1-diphosphate + Xanthine -> Diphosphate + Xanthosine 5'-phosphate in the cytosol. Xanthine phosphoribosyltransferase (EC 2.4.2.22, 2.4.2.8), encoded by k141_45_47 or k141_72_158.
- Guanine + 5-Phospho-alpha-D-ribose 1-diphosphate -> GMP + Diphosphate in the cytosol. Guanine phosphoribosyltransferase (EC 2.4.2.22, 2.4.2.7, 2.4.2.8), encoded by k141_36_33 or k141_72_158.
- H2O + Inosine -> Hypoxanthine + D-Ribose in the cytosol. Inosine hydrolase (EC 3.2.2.1, 3.2.2.2, 3.2.2.8), encoded by k141_2_133 or k141_66_58 or k141_69_24.
- 5-Phosphoguanylyl(3->5)guanosine + H2O -> 2 GMP + H+ in the cytosol. Linear diguanylate phosphodiesterase, no gene assigned.
- ATP + GDP <-> ADP + GTP in the cytosol. Nucleoside-diphosphate kinase (ATP:GDP) (EC 2.7.4.6), encoded by k141_72_83.
- ATP + UDP <-> ADP + UTP in the cytosol. Nucleoside-diphosphate kinase (ATP:UDP) (EC 2.7.4.6), encoded by k141_72_83.
- H2O + UTP -> H+ + Diphosphate + UMP in the cytosol. Nucleoside triphosphate pyrophosphorylase (utp) (EC 3.6.1.8, 3.6.1.9), encoded by k141_45_89 or k141_73_33.
- Reduced thioredoxin + UTP -> DUTP + H2O + Oxidized thioredoxin in the cytosol. Ribonucleoside triphosphate reductase  UTP (EC 1.17.4.2), encoded by k141_32_13 or k141_66_25 or (k141_66_25 and k141_66_26).
- Flavodoxin (reduced) - obsolete + UTP -> DUTP + Flavodoxin (oxidized) - obsolete + H2O in the cytosol. Ribonucleoside-triphosphate reductase (UTP) (flavodoxin), encoded by k141_66_25 or (k141_66_25 and k141_66_26).
- ATP + H+ + Nicotinate D-ribonucleotide <-> Deamino-NAD+ + Diphosphate in the cytosol. Nicotinate-nucleotide adenylyltransferase (EC 2.7.7.1, 2.7.7.18), encoded by k141_38_72.
- GTP + H2O -> GDP + H+ + Phosphate in the cytosol. Nucleoside-triphosphatase (GTP) (EC 3.6.1.15, 3.6.1.5, 3.6.5.1, 3.6.5.2, 3.6.5.3, 3.6.5.4, 3.6.5.5, 3.6.5.6), encoded by k141_37_30 or k141_38_141 or k141_72_96 or (k141_38_140 and k141_38_141).
- GTP + H2O -> GMP + H+ + Diphosphate in the cytosol. Nucleoside triphosphate pyrophosphorylase (gtp) (EC 3.6.1.-, 3.6.1.8, 3.6.1.9), encoded by k141_45_89 or k141_49_58 or k141_73_33.
- GTP + H2O -> Guanosine + Inorganic triphosphate in the cytosol. Nucleoside triphosphate tripolyhydrolase, encoded by k141_39_6.
- H+ + Phosphoenolpyruvate + UDP -> Pyruvate + UTP in the cytosol. Pyruvate kinase(2) (EC 2.7.1.40), encoded by k141_38_32.
- GDP + H+ + Phosphoenolpyruvate -> GTP + Pyruvate in the cytosol. Pyruvate kinase(3) (EC 2.7.1.40), encoded by k141_38_32.
- ADP + Reduced thioredoxin -> DADP + H2O + Oxidized thioredoxin in the cytosol. Ribonucleoside-diphosphate reductase (ADP) (EC 1.17.4.1), encoded by k141_32_13 or k141_49_58 or (k141_49_58 and k141_49_60) or (k141_49_57 and k141_49_58 and k141_49_60).
- ADP + Glutaredoxin (reduced) -> DADP + Glutaredoxin (oxidized) + H2O in the cytosol. Ribonucleoside-diphosphate reductase (ADP) (glutaredoxin), encoded by k141_49_58 and k141_49_60.
- GDP + Reduced thioredoxin -> DGDP + H2O + Oxidized thioredoxin in the cytosol. Ribonucleoside-diphosphate reductase (GDP) (EC 1.17.4.1), encoded by k141_32_13 or k141_49_58 or (k141_49_58 and k141_49_60) or (k141_49_57 and k141_49_58 and k141_49_60).
- ATP + DGMP <-> ADP + DGDP in the cytosol. Deoxyguanylate kinase (dGMP:ATP) (EC 2.7.4.12, 2.7.4.13, 2.7.4.8), encoded by k141_2_101.
- ATP + DGDP <-> ADP + DGTP in the cytosol. Nucleoside-diphosphate kinase (ATP:dGDP) (EC 2.7.4.6), encoded by k141_72_83.
- DGTP + H2O -> DGMP + H+ + Diphosphate in the cytosol. Nucleoside triphosphate pyrophosphorylase (dgtp) (EC 3.6.1.-, 3.6.1.19, 3.6.1.9), encoded by k141_45_89 or k141_73_33.
- DGTP + H2O -> Deoxyguanosine + Inorganic triphosphate in the cytosol. Nucleoside triphosphate tripolyhydrolase (EC 3.1.5.1), encoded by k141_39_6.
- GDP + Glutaredoxin (reduced) -> DGDP + Glutaredoxin (oxidized) + H2O in the cytosol. Ribonucleoside-diphosphate reductase (GDP) (glutaredoxin), encoded by k141_49_58 and k141_49_60.
- Reduced thioredoxin + UDP -> DUDP + H2O + Oxidized thioredoxin in the cytosol. Ribonucleoside-diphosphate reductase (UDP) (EC 1.17.4.1), encoded by k141_32_13 or k141_49_58 or (k141_49_58 and k141_49_60) or (k141_49_57 and k141_49_58 and k141_49_60).
- Glutaredoxin (reduced) + UDP -> DUDP + Glutaredoxin (oxidized) + H2O in the cytosol. Ribonucleoside-diphosphate reductase (UDP) (glutaredoxin), encoded by k141_49_58 and k141_49_60.
- ATP + Reduced thioredoxin -> DATP + H2O + Oxidized thioredoxin in the cytosol. Ribonucleoside triphosphate reductase  ATP (EC 1.17.4.2), encoded by k141_32_13 or k141_66_25 or (k141_66_25 and k141_66_26).
- ATP + Flavodoxin (reduced) - obsolete -> DATP + Flavodoxin (oxidized) - obsolete + H2O in the cytosol. Ribonucleoside-triphosphate reductase (ATP) (flavodoxin), encoded by k141_66_25 or (k141_66_25 and k141_66_26).
- GTP + Reduced thioredoxin -> DGTP + H2O + Oxidized thioredoxin in the cytosol. Ribonucleoside triphosphate reductase  GTP (EC 1.17.4.2), encoded by k141_32_13 or k141_66_25 or (k141_66_25 and k141_66_26).
- Flavodoxin (reduced) - obsolete + GTP -> DGTP + Flavodoxin (oxidized) - obsolete + H2O in the cytosol. Ribonucleoside-triphosphate reductase (GTP) (flavodoxin), encoded by k141_66_25 or (k141_66_25 and k141_66_26).
- ATP + Thymidine -> ADP + DTMP + H+ in the cytosol. Thymidine kinase (ATP:thymidine) (EC 2.7.1.145, 2.7.1.21), encoded by k141_41_15.
- H2O + Xanthosine -> D-Ribose + Xanthine in the cytosol. Xanthosine hydrolase (EC 3.2.2.1), encoded by k141_2_133 or k141_66_58.

Genes: k141_48_157, k141_72_83, k141_45_33, k141_38_27, k141_38_31, k141_36_33, k141_72_158, k141_72_130, k141_2_42, k141_3_18, k141_36_25, k141_3_22, k141_2_101, k141_2_60, k141_2_66, k141_69_32, k141_69_33, k141_41_15, k141_41_77, k141_45_89, k141_48_63, k141_73_33, k141_48_62, k141_2_133, k141_66_58, k141_69_24, k141_38_72, k141_37_30, k141_38_141, k141_72_96, k141_38_140, k141_73_34, k141_49_58, k141_48_152, k141_39_6, k141_38_32, k141_32_13, k141_49_60, k141_49_57, k141_66_25, k141_66_26, k141_72_142, k141_15_15, k141_13_10, k141_45_47